KBase model GCF_001593245.1: Reactions with no subsystem (part 1 of 2)
Organism: Aeromonas veronii
225 reactions and 199 genes.

1. palmitoyl-lipoteichoic acid synthesis (n=24), linked, glucose substituted, EC 2.4.1.52
   24 UDP-glucose + Palmitoyllipoteichoic acid (n=24), linked, unsubstituted <-> 24 UDP + Palmitoyllipoteichoic acid (n=24), linked, glucose substituted  (cytosol)
   Genes: AMS64_RS16575

2. FACOAL160(ISO), EC 6.2.1.3
   ATP + CoA + fa6 -> PPi + AMP + fa6coa  (cytosol)
   Genes: AMS64_RS08065 and AMS64_RS19980 and AMS64_RS09160 and AMS64_RS06450

3. isohexadecanoyl-1-acylglycerol-3-phosphate O-acyltransferase, EC 2.3.1.51
   fa6coa + 1-isohexadecanoyl-sn-glycerol 3-phosphate -> CoA + H+ + 1,2-diisohexadecanoyl-sn-glycerol 3-phosphate  (cytosol)
   Genes: AMS64_RS04110

4. isohexadecanoyl-phosphatidate cytidylyltransferase, EC 2.7.7.41
   CTP + 1,2-diisohexadecanoyl-sn-glycerol 3-phosphate <-> PPi + H+ + CDP-1,2-diisohexadecanoylglycerol  (cytosol)
   Genes: AMS64_RS18025

5. isohexadecanoyl-CDPdiacylglycerol-serine O-phosphatidyltransferase, EC 2.7.8.8
   L-Serine + CDP-1,2-diisohexadecanoylglycerol -> CMP + 2 H+ + Diisohexadecanoylphosphatidylserine  (cytosol)
   Genes: AMS64_RS01845

6. isohexadecanoyl-phosphatidylserine decarboxylase, EC 4.1.1.65
   2 H+ + Diisohexadecanoylphosphatidylserine <-> CO2 + Diisohexadecanoylphosphatidylethanolamine  (cytosol)
   Genes: AMS64_RS19265

7. isohexadecanoyl-CDPdiacylglycerol:sn-glycerol-3-phosphate 3-phosphatidyltransferase, EC 2.7.8.5
   Glycerol-3-phosphate + CDP-1,2-diisohexadecanoylglycerol <-> CMP + Diisohexadecanoylphosphatidylglycerophosphate  (cytosol)
   Genes: AMS64_RS12335

8. isohexadecanoyl-Phosphatidylglycerophosphate phosphohydrolase, EC 3.1.3.27
   H2O + Diisohexadecanoylphosphatidylglycerophosphate -> Phosphate + H+ + Diisohexadecanoylphosphatidylglycerol  (cytosol)
   Genes: AMS64_RS18895 or AMS64_RS11565

9. isohexadecanoyl-cardiolipin synthase
   2 Diisohexadecanoylphosphatidylglycerol <-> Glycerol + Isohexadecanoylcardiolipin (B. subtilis)  (cytosol)
   Genes: AMS64_RS13240 and AMS64_RS21595

10. stearoyl-cardiolipin synthase
   2 Phosphatidylglycerol dioctadecanoyl <-> Glycerol + Stearoylcardiolipin (B. subtilis)  (cytosol)
   Genes: AMS64_RS13240 and AMS64_RS21595

11. isoheptadecanoyl-cardiolipin synthase
   2 Diisoheptadecanoylphosphatidylglycerol <-> Glycerol + Isoheptadecanoylcardiolipin (B. subtilis)  (cytosol)
   Genes: AMS64_RS13240 and AMS64_RS21595

12. anteisoheptadecanoyl-cardiolipin synthase
   2 Dianteisoheptadecanoylphosphatidylglycerol <-> Glycerol + Anteisoheptadecanoylcardiolipin (B. subtilis)  (cytosol)
   Genes: AMS64_RS13240 and AMS64_RS21595

13. myristoyl-cardiolipin synthase
   2 Phosphatidylglycerol ditetradecanoyl <-> Glycerol + Myristoylcardiolipin (B. subtilis)  (cytosol)
   Genes: AMS64_RS13240 and AMS64_RS21595

14. isopentadecanoyl-cardiolipin synthase
   2 Diisopentadecanoylphosphatidylglycerol <-> Glycerol + Isopentadecanoylcardiolipin (B. subtilis)  (cytosol)
   Genes: AMS64_RS13240 and AMS64_RS21595

15. palmitoyl-cardiolipin synthase
   2 Phosphatidylglycerol dihexadecanoyl <-> Glycerol + Palmitoylcardiolipin (B. subtilis)  (cytosol)
   Genes: AMS64_RS13240 and AMS64_RS21595

16. isotetradecanoyl-cardiolipin synthase
   2 Diisotetradecanoylphosphatidylglycerol <-> Glycerol + Isotetradecanoylcardiolipin (B. subtilis)  (cytosol)
   Genes: AMS64_RS13240 and AMS64_RS21595

17. anteisopentadecanoyl-cardiolipin synthase
   2 Dianteisopentadecanoylphosphatidylglycerol <-> Glycerol + Anteisopentadecanoylcardiolipin (B. subtilis)  (cytosol)
   Genes: AMS64_RS13240 and AMS64_RS21595

18. GramNegativeBiomass auto biomass
   35.5403 H2O + 40.1102 ATP + 0.00309647 NAD + 0.00309647 NADP + 0.00309647 CoA + 0.00309647 FAD + 0.00309647 Pyridoxal phosphate + 0.00309647 S-Adenosyl-L-methionine + 0.219088 L-Glutamate + 0.00309647 Heme + 0.00309647 Mn2+ + 0.50987 Glycine + 0.00309647 Zn2+ + 0.427934 L-Alanine + 0.135407 GTP + 0.285438 L-Lysine + 0.200831 L-Aspartate + 0.00309647 GSH + 0.00309647 Sulfate + 0.246697 L-Arginine + 0.0841036 CTP + 0.219088 L-Glutamine + 0.179456 L-Serine + 0.00309647 TPP + 0.00309647 Cu2+ + 0.127801 L-Methionine + 0.0908319 UTP + 0.00309647 Ca2+ + 0.0472019 L-Tryptophan + 0.154519 L-Phenylalanine + 0.120677 L-Tyrosine + 0.0761465 L-Cysteine + 0.00309647 Tetrahydrofolate + 0.00309647 Cl- + 0.375389 L-Leucine + 0.0133601 dATP + 0.00309647 Putrescine + 0.0792636 L-Histidine + 0.184355 L-Proline + 0.200831 L-Asparagine + 0.00309647 Co2+ + 0.352233 L-Valine + 0.211073 L-Threonine + 0.00309647 Calomide + 0.00309647 10-Formyltetrahydrofolate + 0.00309647 K+ + 0.00309647 Riboflavin + 0.0186785 dGTP + 0.00309647 Mg + 0.00309647 Spermidine + 0.241799 L-Isoleucine + 0.00309647 5-Methyltetrahydrofolate + 0.0186785 dCTP + 0.0133601 TTP + 0.00309647 Siroheme + 0.0250106 Bactoprenyl diphosphate + 0.00309647 Fe2+ + 0.00309647 fe3 + 0.00309647 ACP + 0.00309647 2-Demethylmenaquinone 8 + 0.0250106 core oligosaccharide lipid A + 0.00309647 Menaquinone 8 + 0.010648 phosphatidylethanolamine dioctadecanoyl + 0.010648 Phosphatidylglycerol dioctadecanoyl + 0.00309647 Ubiquinone-8 + 0.0250106 Peptidoglycan polymer (n subunits) + 0.010648 Diisoheptadecanoylphosphatidylethanolamine + 0.010648 Dianteisoheptadecanoylphosphatidylethanolamine + 0.010648 Diisoheptadecanoylphosphatidylglycerol + 0.010648 Dianteisoheptadecanoylphosphatidylglycerol + 0.010648 Stearoylcardiolipin (B. subtilis) + 0.010648 Isoheptadecanoylcardiolipin (B. subtilis) + 0.010648 Anteisoheptadecanoylcardiolipin (B. subtilis) + Protein biosynthesis + DNA replication + RNA transcription -> 40 ADP + 39.9969 Phosphate + 0.484595 PPi + 40 H+ + 0.00309647 Dimethylbenzimidazole + 0.00309647 Cobinamide + Biomass + 0.00309647 apo-ACP + 0.0250106 Peptidoglycan polymer (n-1 subunits)  (cytosol)

19. Peptidoglycan subunit synthesis
   Undecaprenyl-diphospho-N-acetylmuramoyl--N-acetylglucosamine-L-ala-D-glu-meso-2-6-diaminopimeloyl-D-ala-D-ala + Peptidoglycan polymer (n-1 subunits) <-> Bactoprenyl diphosphate + Peptidoglycan polymer (n subunits)  (cytosol)
   Genes: AMS64_RS06580 and AMS64_RS04815

20. isohexadecanoyl-Diacylglycerol kinase, EC 2.7.1.107
   ATP + 1,2-Diisohexadecanoyl-sn-glycerol <-> ADP + 1,2-diisohexadecanoyl-sn-glycerol 3-phosphate  (cytosol)
   Genes: AMS64_RS12710

21. isohexadecanoyl-glycerol-3-phosphate O-acyltransferase, EC 2.3.1.15
   Glycerol-3-phosphate + fa6coa -> CoA + 1-isohexadecanoyl-sn-glycerol 3-phosphate  (cytosol)
   Genes: AMS64_RS01240 or (AMS64_RS09845 and AMS64_RS03455)

22. 14-methyl-pentadecanoyl-ACP:[acyl-carrier-protein] transferase, EC 2.3.1.0
   CoA + 2 H+ + 14-methyl-pentadecanoyl-ACP <-> fa6coa + ACP  (cytosol)
   Genes: AMS64_RS09835

23. [Acyl-carrier-protein] acetyltransferase
   CoA + Myristoyl-ACP <-> Myristoyl-CoA + ACP  (cytosol)
   Genes: AMS64_RS09835

24. myristoyl-glycerol-3-phosphate O-acyltransferase, EC 2.3.1.15
   Glycerol-3-phosphate + Myristoyl-CoA -> CoA + 1-tetradecanoyl-sn-glycerol 3-phosphate  (cytosol)
   Genes: AMS64_RS01240 or (AMS64_RS09845 and AMS64_RS03455)

25. myristoyl-1-acylglycerol-3-phosphate O-acyltransferase, EC 2.3.1.51
   H+ + Myristoyl-CoA + 1-tetradecanoyl-sn-glycerol 3-phosphate -> CoA + 1,2-ditetradecanoyl-sn-glycerol 3-phosphate  (cytosol)
   Genes: AMS64_RS04110

26. stearyl-ACP:[acyl-carrier-protein] transferase, EC 2.3.1.3
   CoA + H+ + Octodecanoyl-ACP <-> strcoa + ACP  (cytosol)
   Genes: AMS64_RS09835

27. stearoyl-1-acylglycerol-3-phosphate O-acyltransferase, EC 2.3.1.51
   H+ + strcoa + 1-octadecanoyl-sn-glycerol 3-phosphate -> CoA + 1,2-dioctadecanoyl-sn-glycerol 3-phosphate  (cytosol)
   Genes: AMS64_RS04110

28. 13-methyl-tetra-decanoyl-ACP:[acyl-carrier-protein] transferase, EC 2.3.1.0
   CoA + 2 H+ + 13-methyl-tetra-decanoyl-ACP <-> fa3coa + ACP  (cytosol)
   Genes: AMS64_RS09835

29. isopentadecanoyl-glycerol-3-phosphate O-acyltransferase, EC 2.3.1.15
   Glycerol-3-phosphate + fa3coa -> CoA + 1-isopentadecanoyl-sn-glycerol 3-phosphate  (cytosol)
   Genes: AMS64_RS01240 or (AMS64_RS09845 and AMS64_RS03455)

30. isopentadecanoyl-1-acylglycerol-3-phosphate O-acyltransferase, EC 2.3.1.51
   fa3coa + 1-isopentadecanoyl-sn-glycerol 3-phosphate -> CoA + H+ + 1,2-diisopentadecanoyl-sn-glycerol 3-phosphate  (cytosol)
   Genes: AMS64_RS04110

31. isopentadecanoyl-Diacylglycerol kinase, EC 2.7.1.107
   ATP + 1,2-Diisopentadecanoyl-sn-glycerol <-> ADP + 1,2-diisopentadecanoyl-sn-glycerol 3-phosphate  (cytosol)
   Genes: AMS64_RS12710

32. isopentadecanoyl-phosphatidate cytidylyltransferase, EC 2.7.7.41
   CTP + 1,2-diisopentadecanoyl-sn-glycerol 3-phosphate <-> PPi + H+ + CDP-1,2-diisopentadecanoylglycerol  (cytosol)
   Genes: AMS64_RS18025

33. isopentadecanoyl-CDPdiacylglycerol:sn-glycerol-3-phosphate 3-phosphatidyltransferase, EC 2.7.8.5
   Glycerol-3-phosphate + CDP-1,2-diisopentadecanoylglycerol <-> CMP + Diisopentadecanoylphosphatidylglycerophosphate  (cytosol)
   Genes: AMS64_RS12335

34. isopentadecanoyl-Phosphatidylglycerophosphate phosphohydrolase, EC 3.1.3.27
   H2O + Diisopentadecanoylphosphatidylglycerophosphate -> Phosphate + H+ + Diisopentadecanoylphosphatidylglycerol  (cytosol)
   Genes: AMS64_RS18895 or AMS64_RS11565

35. isopentadecanoyl-CDPdiacylglycerol-serine O-phosphatidyltransferase, EC 2.7.8.8
   L-Serine + CDP-1,2-diisopentadecanoylglycerol -> CMP + 2 H+ + Diisopentadecanoylphosphatidylserine  (cytosol)
   Genes: AMS64_RS01845

36. isopentadecanoyl-phosphatidylserine decarboxylase, EC 4.1.1.65
   2 H+ + Diisopentadecanoylphosphatidylserine <-> CO2 + Diisopentadecanoylphosphatidylethanolamine  (cytosol)
   Genes: AMS64_RS19265

37. 2-methylbutanoyl-CoA:[acyl-carrier-protein] transferase, EC 2.3.1.0
   2-Methylbutyryl-CoA + ACP <-> CoA + H+ + 2-methylbutyryl-ACP  (cytosol)
   Genes: AMS64_RS09835

38. 4-methyl-3-oxo-hexanoyl-ACP:malonyl-[acyl-carrier-protein] C-acyltransferase (decarboxylating), EC 2.3.1.0
   Malonyl-acyl-carrierprotein- + 2-methylbutyryl-ACP -> CO2 + ACP + 4-methyl-3-oxo-hexanoyl-ACP  (cytosol)
   Genes: AMS64_RS17205 and AMS64_RS18705 and AMS64_RS09820 and AMS64_RS09840

39. 2-methylpropionyl-CoA:[acyl-carrier-protein] transferase, EC 2.3.1.0
   Isobutyryl-CoA + ACP <-> CoA + H+ + isobutyryl-ACP  (cytosol)
   Genes: AMS64_RS09835

40. 2-methylpropionyl-ACP:malonyl-[acyl-carrier-protein] C-acyltransferase (decarboxylating), EC 2.3.1.0
   Malonyl-acyl-carrierprotein- + isobutyryl-ACP -> CO2 + ACP + 4-methyl-3-oxo-pentanoyl-ACP  (cytosol)
   Genes: AMS64_RS17205 and AMS64_RS18705 and AMS64_RS09820 and AMS64_RS09840

41. 14-methyl-hexa-decanoyl-ACP:[acyl-carrier-protein] transferase, EC 2.3.1.0
   CoA + 2 H+ + 14-methyl-hexa-decanoyl-ACP <-> fa12coa + ACP  (cytosol)
   Genes: AMS64_RS09835

42. anteisoheptadecanoyl-1-acylglycerol-3-phosphate O-acyltransferase, EC 2.3.1.51
   fa12coa + 1-anteisoheptadecanoyl-sn-glycerol 3-phosphate -> CoA + H+ + 1,2-dianteisoheptadecanoyl-sn-glycerol 3-phosphate  (cytosol)
   Genes: AMS64_RS04110

43. anteisoheptadecanoyl-Diacylglycerol kinase, EC 2.7.1.107
   ATP + 1,2-Dianteisoheptadecanoyl-sn-glycerol <-> ADP + 1,2-dianteisoheptadecanoyl-sn-glycerol 3-phosphate  (cytosol)
   Genes: AMS64_RS12710

44. anteisoheptadecanoyl-phosphatidate cytidylyltransferase, EC 2.7.7.41
   CTP + 1,2-dianteisoheptadecanoyl-sn-glycerol 3-phosphate <-> PPi + H+ + CDP-1,2-dianteisoheptadecanoylglycerol  (cytosol)
   Genes: AMS64_RS18025

45. anteisoheptadecanoyl-CDPdiacylglycerol-serine O-phosphatidyltransferase, EC 2.7.8.8
   L-Serine + CDP-1,2-dianteisoheptadecanoylglycerol -> CMP + 2 H+ + Dianteisoheptadecanoylphosphatidylserine  (cytosol)
   Genes: AMS64_RS01845

46. anteisoheptadecanoyl-phosphatidylserine decarboxylase, EC 4.1.1.65
   2 H+ + Dianteisoheptadecanoylphosphatidylserine <-> CO2 + Dianteisoheptadecanoylphosphatidylethanolamine  (cytosol)
   Genes: AMS64_RS19265

47. anteisoheptadecanoyl-CDPdiacylglycerol:sn-glycerol-3-phosphate 3-phosphatidyltransferase, EC 2.7.8.5
   Glycerol-3-phosphate + CDP-1,2-dianteisoheptadecanoylglycerol <-> CMP + Dianteisoheptadecanoylphosphatidylglycerophosphate  (cytosol)
   Genes: AMS64_RS12335

48. anteisoheptadecanoyl-Phosphatidylglycerophosphate phosphohydrolase, EC 3.1.3.27
   H2O + Dianteisoheptadecanoylphosphatidylglycerophosphate -> Phosphate + H+ + Dianteisoheptadecanoylphosphatidylglycerol  (cytosol)
   Genes: AMS64_RS18895 or AMS64_RS11565

49. anteisoheptadecanoyl-glycerol-3-phosphate O-acyltransferase, EC 2.3.1.15
   Glycerol-3-phosphate + fa12coa -> CoA + 1-anteisoheptadecanoyl-sn-glycerol 3-phosphate  (cytosol)
   Genes: AMS64_RS01240 or (AMS64_RS09845 and AMS64_RS03455)

50. 12-methyl-tetra-decanoyl-ACP:[acyl-carrier-protein] transferase, EC 2.3.1.0
   CoA + 2 H+ + 12-methyl-tetra-decanoyl-ACP <-> fa4coa + ACP  (cytosol)
   Genes: AMS64_RS09835

51. anteisopentadecanoyl-glycerol-3-phosphate O-acyltransferase, EC 2.3.1.15
   Glycerol-3-phosphate + fa4coa -> CoA + 1-anteisopentadecanoyl-sn-glycerol 3-phosphate  (cytosol)
   Genes: AMS64_RS01240 or (AMS64_RS09845 and AMS64_RS03455)

52. anteisopentadecanoyl-1-acylglycerol-3-phosphate O-acyltransferase, EC 2.3.1.51
   fa4coa + 1-anteisopentadecanoyl-sn-glycerol 3-phosphate -> CoA + H+ + 1,2-dianteisopentadecanoyl-sn-glycerol 3-phosphate  (cytosol)
   Genes: AMS64_RS04110

53. anteisopentadecanoyl-phosphatidate cytidylyltransferase, EC 2.7.7.41
   CTP + 1,2-dianteisopentadecanoyl-sn-glycerol 3-phosphate <-> PPi + H+ + CDP-1,2-dianteisopentadecanoylglycerol  (cytosol)
   Genes: AMS64_RS18025

54. anteisopentadecanoyl-CDPdiacylglycerol-serine O-phosphatidyltransferase, EC 2.7.8.8
   L-Serine + CDP-1,2-dianteisopentadecanoylglycerol -> CMP + 2 H+ + Dianteisopentadecanoylphosphatidylserine  (cytosol)
   Genes: AMS64_RS01845

55. anteisopentadecanoyl-phosphatidylserine decarboxylase, EC 4.1.1.65
   2 H+ + Dianteisopentadecanoylphosphatidylserine <-> CO2 + Dianteisopentadecanoylphosphatidylethanolamine  (cytosol)
   Genes: AMS64_RS19265

56. anteisopentadecanoyl-CDPdiacylglycerol:sn-glycerol-3-phosphate 3-phosphatidyltransferase, EC 2.7.8.5
   Glycerol-3-phosphate + CDP-1,2-dianteisopentadecanoylglycerol <-> CMP + Dianteisopentadecanoylphosphatidylglycerophosphate  (cytosol)
   Genes: AMS64_RS12335

57. anteisopentadecanoyl-Phosphatidylglycerophosphate phosphohydrolase, EC 3.1.3.27
   H2O + Dianteisopentadecanoylphosphatidylglycerophosphate -> Phosphate + H+ + Dianteisopentadecanoylphosphatidylglycerol  (cytosol)
   Genes: AMS64_RS18895 or AMS64_RS11565

58. anteisopentadecanoyl-Diacylglycerol kinase, EC 2.7.1.107
   ATP + 1,2-Dianteisopentadecanoyl-sn-glycerol <-> ADP + 1,2-dianteisopentadecanoyl-sn-glycerol 3-phosphate  (cytosol)
   Genes: AMS64_RS12710

59. 12-methyl-tridecanoyl-ACP:[acyl-carrier-protein] transferase, EC 2.3.1.0
   CoA + 2 H+ + 12-methyl-tridecanoyl-ACP <-> fa1coa + ACP  (cytosol)
   Genes: AMS64_RS09835

60. isotetradecanoyl-1-acylglycerol-3-phosphate O-acyltransferase, EC 2.3.1.51
   fa1coa + 1-isotetradecanoyl-sn-glycerol 3-phosphate -> CoA + H+ + 1,2-diisotetradecanoyl-sn-glycerol 3-phosphate  (cytosol)
   Genes: AMS64_RS04110

61. isotetradecanoyl-phosphatidate cytidylyltransferase, EC 2.7.7.41
   CTP + 1,2-diisotetradecanoyl-sn-glycerol 3-phosphate <-> PPi + H+ + CDP-1,2-diisotetradecanoylglycerol  (cytosol)
   Genes: AMS64_RS18025

62. isotetradecanoyl-CDPdiacylglycerol-serine O-phosphatidyltransferase, EC 2.7.8.8
   L-Serine + CDP-1,2-diisotetradecanoylglycerol -> CMP + 2 H+ + Diisotetradecanoylphosphatidylserine  (cytosol)
   Genes: AMS64_RS01845

63. isotetradecanoyl-phosphatidylserine decarboxylase, EC 4.1.1.65
   2 H+ + Diisotetradecanoylphosphatidylserine <-> CO2 + Diisotetradecanoylphosphatidylethanolamine  (cytosol)
   Genes: AMS64_RS19265

64. isotetradecanoyl-CDPdiacylglycerol:sn-glycerol-3-phosphate 3-phosphatidyltransferase, EC 2.7.8.5
   Glycerol-3-phosphate + CDP-1,2-diisotetradecanoylglycerol <-> CMP + Diisotetradecanoylphosphatidylglycerophosphate  (cytosol)
   Genes: AMS64_RS12335

65. isotetradecanoyl-Phosphatidylglycerophosphate phosphohydrolase, EC 3.1.3.27
   H2O + Diisotetradecanoylphosphatidylglycerophosphate -> Phosphate + H+ + Diisotetradecanoylphosphatidylglycerol  (cytosol)
   Genes: AMS64_RS18895 or AMS64_RS11565

66. isotetradecanoyl-Diacylglycerol kinase, EC 2.7.1.107
   ATP + 1,2-Diisotetradecanoyl-sn-glycerol <-> ADP + 1,2-diisotetradecanoyl-sn-glycerol 3-phosphate  (cytosol)
   Genes: AMS64_RS12710

67. isotetradecanoyl-glycerol-3-phosphate O-acyltransferase, EC 2.3.1.15
   Glycerol-3-phosphate + fa1coa -> CoA + 1-isotetradecanoyl-sn-glycerol 3-phosphate  (cytosol)
   Genes: AMS64_RS01240 or (AMS64_RS09845 and AMS64_RS03455)

68. 15-methyl-hexa-decanoyl-ACP:[acyl-carrier-protein] transferase, EC 2.3.1.0
   CoA + 2 H+ + 15-methyl-hexa-decanoyl-ACP <-> fa11coa + ACP  (cytosol)
   Genes: AMS64_RS09835

69. isoheptadecanoyl-glycerol-3-phosphate O-acyltransferase, EC 2.3.1.15
   Glycerol-3-phosphate + fa11coa -> CoA + 1-isoheptadecanoyl-sn-glycerol 3-phosphate  (cytosol)
   Genes: AMS64_RS01240 or (AMS64_RS09845 and AMS64_RS03455)

70. isoheptadecanoyl-1-acylglycerol-3-phosphate O-acyltransferase, EC 2.3.1.51
   fa11coa + 1-isoheptadecanoyl-sn-glycerol 3-phosphate -> CoA + H+ + 1,2-diisoheptadecanoyl-sn-glycerol 3-phosphate  (cytosol)
   Genes: AMS64_RS04110

71. isoheptadecanoyl-Diacylglycerol kinase, EC 2.7.1.107
   ATP + 1,2-Diisoheptadecanoyl-sn-glycerol <-> ADP + 1,2-diisoheptadecanoyl-sn-glycerol 3-phosphate  (cytosol)
   Genes: AMS64_RS12710

72. isoheptadecanoyl-phosphatidate cytidylyltransferase, EC 2.7.7.41
   CTP + 1,2-diisoheptadecanoyl-sn-glycerol 3-phosphate <-> PPi + H+ + CDP-1,2-diisoheptadecanoylglycerol  (cytosol)
   Genes: AMS64_RS18025

73. isoheptadecanoyl-CDPdiacylglycerol-serine O-phosphatidyltransferase, EC 2.7.8.8
   L-Serine + CDP-1,2-diisoheptadecanoylglycerol -> CMP + 2 H+ + Diisoheptadecanoylphosphatidylserine  (cytosol)
   Genes: AMS64_RS01845

74. isoheptadecanoyl-phosphatidylserine decarboxylase, EC 4.1.1.65
   2 H+ + Diisoheptadecanoylphosphatidylserine <-> CO2 + Diisoheptadecanoylphosphatidylethanolamine  (cytosol)
   Genes: AMS64_RS19265

75. isoheptadecanoyl-CDPdiacylglycerol:sn-glycerol-3-phosphate 3-phosphatidyltransferase, EC 2.7.8.5
   Glycerol-3-phosphate + CDP-1,2-diisoheptadecanoylglycerol <-> CMP + Diisoheptadecanoylphosphatidylglycerophosphate  (cytosol)
   Genes: AMS64_RS12335

76. isoheptadecanoyl-Phosphatidylglycerophosphate phosphohydrolase, EC 3.1.3.27
   H2O + Diisoheptadecanoylphosphatidylglycerophosphate -> Phosphate + H+ + Diisoheptadecanoylphosphatidylglycerol  (cytosol)
   Genes: AMS64_RS18895 or AMS64_RS11565

77. 3-methylbutanoyl-CoA:[acyl-carrier-protein] transferase, EC 2.3.1.0
   Isovaleryl-CoA + ACP <-> CoA + H+ + isovaleryl-ACP  (cytosol)
   Genes: AMS64_RS09835

78. 3-methylbutanoyl-ACP:malonyl-[acyl-carrier-protein] C-acyltransferase (decarboxylating), EC 2.3.1.0
   Malonyl-acyl-carrierprotein- + isovaleryl-ACP -> CO2 + ACP + 5-methyl-3-oxo-hexanoyl-ACP  (cytosol)
   Genes: AMS64_RS17205 and AMS64_RS18705 and AMS64_RS09820 and AMS64_RS09840

79. 5-methyl-3-oxo-hexanoyl-ACP:NADP+ oxidoreductase, EC 1.1.1.0
   NADPH + H+ + 5-methyl-3-oxo-hexanoyl-ACP <-> NADP + 5-methyl-3-hydroxy-hexanoyl-ACP  (cytosol)
   Genes: AMS64_RS19945 and AMS64_RS15950 and AMS64_RS09830 and AMS64_RS04075 and AMS64_RS09685

80. 5-methyl-3-hydroxy-hexanoyl-ACP hydro-lyase, EC 4.2.1.0
   5-methyl-3-hydroxy-hexanoyl-ACP -> H2O + 5-methyl-trans-hex-2-enoyl-ACP  (cytosol)

81. 5-methyl-trans-hex-2-enoyl-ACP:NAD+ oxidoreductase (A-specific), EC 1.3.1.0
   NADH + H+ + 5-methyl-trans-hex-2-enoyl-ACP -> NAD + 5-methyl-hexanoyl-ACP  (cytosol)

82. 5-methyl-hexanoyl-ACP:malonyl-[acyl-carrier-protein] C-acyltransferase (decarboxylating), EC 2.3.1.0
   Malonyl-acyl-carrierprotein- + 5-methyl-hexanoyl-ACP -> CO2 + ACP + 7-methyl-3-oxo-octanoyl-ACP  (cytosol)
   Genes: AMS64_RS17205 and AMS64_RS09820 and AMS64_RS18705 and AMS64_RS09840

83. 7-methyl-3-oxo-octanoyl-ACP:NADP+ oxidoreductase, EC 1.1.1.0
   NADPH + H+ + 7-methyl-3-oxo-octanoyl-ACP <-> NADP + 7-methyl-3-hydroxy-octanoyl-ACP  (cytosol)
   Genes: AMS64_RS19945 and AMS64_RS15950 and AMS64_RS09830 and AMS64_RS04075 and AMS64_RS09685

84. 7-methyl-3-hydroxy-octanoyl-ACP hydro-lyase, EC 4.2.1.0
   7-methyl-3-hydroxy-octanoyl-ACP -> H2O + 7-methyl-trans-oct-2-enoyl-ACP  (cytosol)

85. 7-methyl-trans-oct-2-enoyl-ACP:NADP+ oxidoreductase (A-specific), EC 1.3.1.0
   NADPH + H+ + 7-methyl-trans-oct-2-enoyl-ACP -> NADP + 7-methyl-octanoyl-ACP  (cytosol)

86. 7-methyl-octanoyl-ACP:malonyl-[acyl-carrier-protein] C-acyltransferase (decarboxylating), EC 2.3.1.0
   Malonyl-acyl-carrierprotein- + 7-methyl-octanoyl-ACP -> CO2 + ACP + 9-methyl-3-oxo-decanoyl-ACP  (cytosol)
   Genes: AMS64_RS17205 and AMS64_RS09820 and AMS64_RS18705 and AMS64_RS09840

87. 9-methyl-3-oxo-decanoyl-ACP:NADP+ oxidoreductase, EC 1.1.1.0
   NADPH + H+ + 9-methyl-3-oxo-decanoyl-ACP <-> NADP + 9-methyl-3-hydroxy-decanoyl-ACP  (cytosol)
   Genes: AMS64_RS19945 and AMS64_RS15950 and AMS64_RS09830 and AMS64_RS04075 and AMS64_RS09685

88. 9-methyl-3-hydroxy-decanoyl-ACP hydro-lyase, EC 4.2.1.0
   9-methyl-3-hydroxy-decanoyl-ACP -> H2O + 9-methyl-trans-dec-2-enoyl-ACP  (cytosol)

89. 9-methyl-trans-dec-2-enoyl-ACP:NAD+ oxidoreductase (A-specific), EC 1.3.1.0
   NADH + H+ + 9-methyl-trans-dec-2-enoyl-ACP -> NAD + 9-methyl-decanoyl-ACP  (cytosol)

90. 9-methyl-decanoyl-ACP:malonyl-[acyl-carrier-protein] C-acyltransferase (decarboxylating), EC 2.3.1.0
   Malonyl-acyl-carrierprotein- + 9-methyl-decanoyl-ACP -> CO2 + ACP + 11-methyl-3-oxo-dodecanoyl-ACP  (cytosol)
   Genes: AMS64_RS17205 and AMS64_RS18705 and AMS64_RS09820 and AMS64_RS09840

91. 11-methyl-3-oxo-dodecanoyl-ACP:NADP+ oxidoreductase, EC 1.1.1.0
   NADPH + H+ + 11-methyl-3-oxo-dodecanoyl-ACP <-> NADP + 11-methyl-3-hydroxy-dodecanoyl-ACP  (cytosol)
   Genes: AMS64_RS19945 and AMS64_RS15950 and AMS64_RS09830 and AMS64_RS04075 and AMS64_RS09685

92. 11-methyl-3-hydroxy-dodecanoyl-ACP hydro-lyase, EC 4.2.1.0
   11-methyl-3-hydroxy-dodecanoyl-ACP -> H2O + 11-methyl-trans-dodec-2-enoyl-ACP  (cytosol)

93. 11-methyl-trans-dodec-2-enoyl-ACP:NAD+ oxidoreductase (A-specific), EC 1.3.1.0
   NADH + H+ + 11-methyl-trans-dodec-2-enoyl-ACP -> NAD + 11-methyl-dodecanoyl-ACP  (cytosol)

94. 11-methyl-dodecanoyl-ACP:malonyl-[acyl-carrier-protein] C-acyltransferase (decarboxylating), EC 2.3.1.0
   Malonyl-acyl-carrierprotein- + 11-methyl-dodecanoyl-ACP -> CO2 + ACP + 13-methyl-3-oxo-tetra-decanoyl-ACP  (cytosol)
   Genes: AMS64_RS17205 and AMS64_RS09820 and AMS64_RS18705 and AMS64_RS09840

95. 13-methyl-3-oxo-tetra-decanoyl-ACP:NADP+ oxidoreductase, EC 1.1.1.0
   NADPH + H+ + 13-methyl-3-oxo-tetra-decanoyl-ACP <-> NADP + 13-methyl-3-hydroxy-tetra-decanoyl-ACP  (cytosol)
   Genes: AMS64_RS19945 and AMS64_RS15950 and AMS64_RS09830 and AMS64_RS04075 and AMS64_RS09685

96. 13-methyl-3-hydroxy-tetra-decanoyl-ACP hydro-lyase, EC 4.2.1.0
   13-methyl-3-hydroxy-tetra-decanoyl-ACP -> H2O + 13-methyl-trans-tetra-dec-2-enoyl-ACP  (cytosol)

97. 13-methyl-trans-tetra-dec-2-enoyl-ACP:NAD+ oxidoreductase (A-specific), EC 1.3.1.0
   NADH + H+ + 13-methyl-trans-tetra-dec-2-enoyl-ACP -> NAD + 13-methyl-tetra-decanoyl-ACP  (cytosol)

98. 13-methyl-tetra-decanoyl-ACP:malonyl-[acyl-carrier-protein] C-acyltransferase (decarboxylating), EC 2.3.1.0
   Malonyl-acyl-carrierprotein- + 13-methyl-tetra-decanoyl-ACP -> CO2 + ACP + 15-methyl-3-oxo-hexa-decanoyl-ACP  (cytosol)
   Genes: AMS64_RS17205 and AMS64_RS18705 and AMS64_RS09820 and AMS64_RS09840

99. 15-methyl-3-oxo-hexa-decanoyl-ACP:NADP+ oxidoreductase, EC 1.1.1.0
   NADPH + H+ + 15-methyl-3-oxo-hexa-decanoyl-ACP <-> NADP + 15-methyl-3-hydroxy-hexa-decanoyl-ACP  (cytosol)
   Genes: AMS64_RS19945 and AMS64_RS15950 and AMS64_RS09830 and AMS64_RS04075 and AMS64_RS09685

100. 15-methyl-3-hydroxy-hexa-decanoyl-ACP hydro-lyase, EC 4.2.1.0
   15-methyl-3-hydroxy-hexa-decanoyl-ACP -> H2O + 15-methyl-trans-hexa-dec-2-enoyl-ACP  (cytosol)

101. 15-methyl-trans-hexa-dec-2-enoyl-ACP:NAD+ oxidoreductase (A-specific), EC 1.3.1.0
   NADH + H+ + 15-methyl-trans-hexa-dec-2-enoyl-ACP -> NAD + 15-methyl-hexa-decanoyl-ACP  (cytosol)

102. 4-methyl-3-oxo-pentanoyl-ACP:NADP+ oxidoreductase, EC 1.1.1.0
   NADPH + H+ + 4-methyl-3-oxo-pentanoyl-ACP <-> NADP + 4-methyl-3-hydroxy-pentanoyl-ACP  (cytosol)
   Genes: AMS64_RS19945 and AMS64_RS15950 and AMS64_RS09830 and AMS64_RS04075 and AMS64_RS09685

103. 4-methyl-3-oxo-hexanoyl-ACP:NADP+ oxidoreductase, EC 1.1.1.0
   NADPH + H+ + 4-methyl-3-oxo-hexanoyl-ACP <-> NADP + 4-methyl-3-hydroxy-hexanoyl-ACP  (cytosol)
   Genes: AMS64_RS19945 and AMS64_RS15950 and AMS64_RS09830 and AMS64_RS04075 and AMS64_RS09685

104. 4-methyl-3-hydroxy-hexanoyl-ACP hydro-lyase, EC 4.2.1.0
   4-methyl-3-hydroxy-hexanoyl-ACP -> H2O + 4-methyl-trans-hex-2-enoyl-ACP  (cytosol)

105. 4-methyl-trans-hex-2-enoyl-ACP:NAD+ oxidoreductase (A-specific), EC 1.3.1.0
   NADH + H+ + 4-methyl-trans-hex-2-enoyl-ACP -> NAD + 4-methyl-hexanoyl-ACP  (cytosol)

106. 4-methyl-hexanoyl-ACP:malonyl-[acyl-carrier-protein] C-acyltransferase (decarboxylating), EC 2.3.1.0
   Malonyl-acyl-carrierprotein- + 4-methyl-hexanoyl-ACP -> CO2 + ACP + 6-methyl-3-oxo-octanoyl-ACP  (cytosol)
   Genes: AMS64_RS17205 and AMS64_RS09820 and AMS64_RS18705 and AMS64_RS09840

107. 6-methyl-3-oxo-octanoyl-ACP:NADP+ oxidoreductase, EC 1.1.1.0
   NADPH + H+ + 6-methyl-3-oxo-octanoyl-ACP <-> NADP + 6-methyl-3-hydroxy-octanoyl-ACP  (cytosol)
   Genes: AMS64_RS19945 and AMS64_RS15950 and AMS64_RS09830 and AMS64_RS04075 and AMS64_RS09685

108. 6-methyl-3-hydroxy-octanoyl-ACP hydro-lyase, EC 4.2.1.0
   6-methyl-3-hydroxy-octanoyl-ACP -> H2O + 6-methyl-trans-oct-2-enoyl-ACP  (cytosol)

109. 6-methyl-trans-oct-2-enoyl-ACP:NAD+ oxidoreductase (A-specific), EC 1.3.1.0
   NADH + H+ + 6-methyl-trans-oct-2-enoyl-ACP -> NAD + 6-methyl-octanoyl-ACP  (cytosol)

110. 6-methyl-octanoyl-ACP:malonyl-[acyl-carrier-protein] C-acyltransferase (decarboxylating), EC 2.3.1.0
   Malonyl-acyl-carrierprotein- + 6-methyl-octanoyl-ACP -> CO2 + ACP + 8-methyl-3-oxo-decanoyl-ACP  (cytosol)
   Genes: AMS64_RS17205 and AMS64_RS18705 and AMS64_RS09820 and AMS64_RS09840

111. 8-methyl-3-oxo-decanoyl-ACP:NADP+ oxidoreductase, EC 1.1.1.0
   NADPH + H+ + 8-methyl-3-oxo-decanoyl-ACP <-> NADP + 8-methyl-3-hydroxy-decanoyl-ACP  (cytosol)
   Genes: AMS64_RS19945 and AMS64_RS15950 and AMS64_RS09830 and AMS64_RS04075 and AMS64_RS09685